Coenzymes and prosthetic groups in an organism or community that the file does not name
Subsystem of SRR9222363.asm1 (Gibbons-Lab/2021_microbiome_course_data), a genome-scale metabolic model of an organism or community that the file does not name. It holds 3 reactions and 3 genes.
The model file names no subsystems; reactions are grouped by the subsystem or pathway that their identifiers have in BiGG, VMH, KEGG or MetaCyc, so a group may be only a fragment of its pathway.

- 5-amino-1-(5-phospho-D-ribosyl)imidazole + H2O → 4-Amino-5-hydroxymethyl-2-methylpyrimidine + Glycolaldehyde + 0.5 O2 + Phosphate in the cytosol. 4 amino 5 hydroxymethyl 2 methylpyrimidine synthetase, encoded by k141_173_65 or k141_89_259.
- Dethiobiotin + 2 Sulfur → Biotin + Hydrogen sulfide in the cytosol. Biotin synthase (EC 2.8.1.6), encoded by k141_173_86.
- Fe2+ + Protoporphyrin → 2 H+ + Protoheme in the cytosol. Heme B synthesis reaction (EC 4.99.1.1), no gene assigned.

Genes: k141_173_65, k141_89_259, k141_173_86